One subsystem of Penicillium flavigenum (RamanLab/Metabolic-Modelling-of-the-ISS-Microbiome), a genome-scale metabolic model of Penicillium flavigenum: 6 reactions and 5 genes.
The model file names no subsystems; reactions are grouped by the subsystem or pathway that their identifiers have in BiGG, VMH, KEGG or MetaCyc, so a group may be only a fragment of its pathway.

1. 5-methyltetrahydrofolate:NADP+ oxidoreductase, EC 1.5.1.20
   5-10-Methylenetetrahydrofolate + NADPH → 5-Methyltetrahydrofolate + NADP  (m0)
   Genes: PENFLA_c009G00120 and PENFLA_c058G07275
   Rhea 19820; KEGG R01224; MetaNetX MNXR141868, MNXR101752

2. 5,10-methylenetetrahydrofolate:NADP+ oxidoreductase, EC 1.5.1.5
   5-10-Methylenetetrahydrofolate + NADP → 5-10-Methenyltetrahydrofolate + NADPH  (m0)
   Genes: PENFLA_c010G06510
   Rhea 22815; KEGG R01220; MetaNetX MNXR141865, MNXR101749

3. 5,6,7,8-Tetrahydrofolate:NADP+ oxidoreductase, EC 1.5.1.3
   Dihydrofolate + NADPH ⇌ NADP + Tetrahydrofolate  (m0)
   Genes: PENFLA_c018G10119 and PENFLA_c010G03924
   Rhea 15011, 15012; KEGG R00939; MetaNetX MNXR139012

4. Formate:tetrahydrofolate ligase (ADP-forming), EC 6.3.4.3
   ATP + Formate + Tetrahydrofolate → ADP + 10-Formyltetrahydrofolate + Phosphate  (m0)
   Genes: PENFLA_c010G06510
   KEGG R00943; MetaNetX MNXR139016

5. 5,10-Methenyltetrahydrofolate 5-hydrolase (decyclizing), EC 3.5.4.9
   10-Formyltetrahydrofolate → H2O + 5-10-Methenyltetrahydrofolate  (m0)
   Genes: PENFLA_c010G06510
   Rhea 23703; KEGG R01655; MetaNetX MNXR101748

6. 5,6,7,8-Tetrahydrofolate:NAD+ oxidoreductase, EC 1.5.1.3
   Folate + 2 NADH + 2 H+ → Tetrahydrofolate + 2 NAD  (cytosol)
   KEGG R00937; MetaNetX MNXR139011

Genes: PENFLA_c009G00120, PENFLA_c058G07275, PENFLA_c010G06510, PENFLA_c018G10119, PENFLA_c010G03924

Subsystem: One carbon pool by folate